AGORA2 Staphylococcus epidermidis RP62A: Valine, leucine, and isoleucine metabolism
Organism: Staphylococcus epidermidis RP62A
37 reactions and 33 genes.

1. (S)-2-methylbutanoyl-CoA:enzyme N6-(dihydrolipoyl)lysine S-(2-methylbutanoyl)transferase (2MEBCOADH), EC 2.3.1.168
   2-methylbutanoyl-CoA(4-) + dihydrolipoamide <-> S-(2-Methylbutanoyl)-dihydrolipoamide + Coenzyme A  (cytosol)
   Genes: SERP_RS05355
   MetaNetX MNXR80058

2. 3-methylbutanoyl-CoA:enzyme N6-(dihydrolipoyl)lysine (3MEBCOADH), EC 2.3.1.168
   dihydrolipoamide + Isovaleryl-CoA <-> S-(2-Methylbutanoyl)-dihydrolipoamide + Coenzyme A  (cytosol)
   Genes: SERP_RS05355
   MetaNetX MNXR80105

3. LPAMMBT2, EC 1.2.4.4
   2-Methyl-1-hydroxybutyl-TPP + lipoamide <-> S-(2-Methylbutanoyl)-dihydrolipoamide + Thiamine diphosphate  (cytosol)
   Genes: SERP_RS05365 and SERP_RS05360
   MetaNetX MNXR80309

4. Branched-chain alpha-keto acid dehydrogenase, E1 component, beta subunit (EC 1.2.4.4) (3MOBDC2)
   3-methyl-2-oxobutanoate + proton + Thiamine diphosphate -> 2-Methyl-1-hydroxypropyl-TPP + Carbon dioxide  (cytosol)
   Genes: SERP_RS05360 and SERP_RS05365
   MetaNetX MNXR75110

5. LPAMMPT, EC 1.2.4.4
   2-Methyl-1-hydroxypropyl-TPP + lipoamide <-> S-(2-Methylpropanoyl)-dihydrolipoamide + Thiamine diphosphate  (cytosol)
   Genes: SERP_RS05365 and SERP_RS05360
   MetaNetX MNXR80306

6. 2-methylpropanoyl-coa[c]:enzyme N6-(dihydrolipoyl)lysine (DHLCOALT), EC 2.3.1.168
   dihydrolipoamide + isobutyryl-CoA(4-) <-> S-(2-Methylpropanoyl)-dihydrolipoamide + Coenzyme A  (cytosol)
   Genes: SERP_RS05355
   MetaNetX MNXR79575

7. 3 methyl 2 oxopentanoate decarboxylase (3MOPDC2), EC 1.2.4.4
   3-methyl-2-oxopentanoate + proton + Thiamine diphosphate -> 2-Methyl-1-hydroxybutyl-TPP + Carbon dioxide  (cytosol)
   Genes: SERP_RS05365 and SERP_RS05360
   MetaNetX MNXR80308

8. 4-methyl-2-oxopentanoate decarboxylase (4MOPDC2), EC 1.2.4.4
   4-methyl-2-oxopentanoate + proton + Thiamine diphosphate -> 3-Methyl-1-hydroxybutyl-TPP + Carbon dioxide  (cytosol)
   Genes: SERP_RS05365 and SERP_RS05360
   MetaNetX MNXR75112

9. LPAMMBT, EC 1.2.4.4
   3-Methyl-1-hydroxybutyl-TPP + lipoamide <-> S-(3-Methylbutanoyl)-dihydrolipoamide + Thiamine diphosphate  (cytosol)
   Genes: SERP_RS05360 and SERP_RS05365
   MetaNetX MNXR80307

10. (S)-2-Aceto-2-hydroxybutanoate pyruvate-lyase (carboxylating) (ACHBPL), EC 2.2.1.6
   2-Oxobutanoate + Hydroxy ethyl Thiamin diphosphate <-> (S)-2-Aceto-2-hydroxybutanoate + Thiamine diphosphate  (cytosol)
   Genes: 176279.9.1627_6.peg or 176279.9.1628_7.peg
   MetaNetX MNXR79679

11. (S)-2-Aceto-2-hydroxybutanoate isomerase (2AHBUTI), EC 1.1.1.86, 5.4.99.3
   (S)-2-Aceto-2-hydroxybutanoate <-> (R)-3-Hydroxy-3-methyl-2-oxopentanoate  (cytosol)
   Genes: (ilvC [WP_001830020.1] or SERP_RS08330) or (ilvC [WP_001830020.1] or SERP_RS08330)
   MetaNetX MNXR76597

12. (R)-2,3-Dihydroxy-3-methylpentanoate:NADP+ oxidoreductase (23DHMPO), EC 1.1.1.86
   (R)-2,3-Dihydroxy-3-methylpentanoate + Nicotinamide adenine dinucleotide phosphate <-> (R)-3-Hydroxy-3-methyl-2-oxopentanoate + proton + Nicotinamide adenine dinucleotide phosphate - reduced  (cytosol)
   Genes: (ilvC [WP_001830020.1] or SERP_RS08330) or (SERP_RS08330 or ilvC [WP_001830020.1])
   MetaNetX MNXR83171

13. ketol-acid reductoisomerase (2-Acetolactate) (KARA2), EC 1.1.1.86
   (S)-2-Aceto-2-hydroxybutanoate + proton + Nicotinamide adenine dinucleotide phosphate - reduced <-> (R)-2,3-Dihydroxy-3-methylpentanoate + Nicotinamide adenine dinucleotide phosphate  (cytosol)
   Genes: 176279.9.1629.peg

14. Dihydroxy-acid dehydratase (2,3-dihydroxy-3-methylpentanoate) (DHAD2), EC 4.2.1.9
   (R)-2,3-Dihydroxy-3-methylpentanoate -> 3-methyl-2-oxopentanoate + Water  (cytosol)
   Genes: 176279.9.1626.peg
   MetaNetX MNXR79704

15. Isoleucine Transaminase (ILETA), EC 2.6.1.42
   2-Oxoglutarate + L-isoleucine <-> 3-methyl-2-oxopentanoate + L-glutamate  (cytosol)
   Genes: 176279.9.186_18.peg
   Rhea 24804; KEGG R02199; MetaNetX MNXR96228

16. Leucine Transaminase (LEUTA), EC 2.6.1.42, 2.6.1.6, 2.6.1.67
   2-Oxoglutarate + L-leucine <-> 4-methyl-2-oxopentanoate + L-glutamate  (cytosol)
   Genes: 176279.9.186_18.peg
   Rhea 18324; KEGG R01090; MetaNetX MNXR96229

17. Valine Transaminase (VALTA), EC 2.6.1.42, 2.6.1.6
   2-Oxoglutarate + L-valine <-> 3-methyl-2-oxobutanoate + L-glutamate  (cytosol)
   Genes: 176279.9.186_18.peg
   KEGG R01214; MetaNetX MNXR96230

18. 3-methyl-2-oxobutanoate synthase (3MOBS), EC 2.3.3.13, 4.1.3.12
   3-Carboxy-3-hydroxy-4-methylpentanoate + Coenzyme A + proton <-> 3-methyl-2-oxobutanoate + Acetyl-CoA + Water  (cytosol)
   Genes: 176279.9.1630.peg
   MetaNetX MNXR3135

19. pyruvatethiamin diphosphate acetaldehydetransferase (ACLS_a), EC 2.2.1.6
   proton + Pyruvate + Thiamine diphosphate -> Carbon dioxide + Hydroxy ethyl Thiamin diphosphate  (cytosol)
   Genes: (SERP_RS11060 or EQW00_RS01655 [WP_002456741.1]) or (SERP_RS08320 and SERP_RS08325) or SERP_RS10690 or (SERP_RS03455 and SERP_RS03450) or (EQW00_RS04440 [WP_001830009.1] or alsS [WP_001830666.1]) or (SERP_RS11060 or EQW00_RS01655 [WP_002456741.1])
   MetaNetX MNXR73600

20. 2-Acetolactate pyruvate-lyase (carboxylating) (ACLS_b), EC 2.2.1.6
   (S)-2-Acetolactate + Thiamine diphosphate <-> Hydroxy ethyl Thiamin diphosphate + Pyruvate  (cytosol)
   Genes: 176279.9.1627_6.peg or 176279.9.1628_7.peg
   MetaNetX MNXR70454

21. acetolactate synthase (ACLS), EC 2.2.1.6
   proton + 2 Pyruvate -> (S)-2-Acetolactate + Carbon dioxide  (cytosol)
   Genes: alsS [WP_001830666.1] or EQW00_RS04440 [WP_001830009.1]
   MetaNetX MNXR68259

22. (S)-2-Acetolactate isomerase (ALACI), EC 5.4.99.3, 1.1.1.86
   (S)-2-Acetolactate <-> 2-Oxo-3-hydroxyisovalerate  (cytosol)
   Genes: 176279.9.1629.peg
   MetaNetX MNXR74397

23. ketol-acid reductoisomerase (2,3-dihydroxy-3-methylbutanoate) (KARA3), EC 1.1.1.86
   (R)-2,3-Dihydroxy-3-methylbutanoate + Nicotinamide adenine dinucleotide phosphate <-> 2-Oxo-3-hydroxyisovalerate + proton + Nicotinamide adenine dinucleotide phosphate - reduced  (cytosol)
   Genes: 176279.9.1629.peg
   MetaNetX MNXR74267

24. ketol-acid reductoisomerase (2,3-dihydroxy-3-methylbutanoate) (KARA1), EC 1.1.1.86
   (R)-2,3-Dihydroxy-3-methylbutanoate + Nicotinamide adenine dinucleotide phosphate <-> (S)-2-Acetolactate + proton + Nicotinamide adenine dinucleotide phosphate - reduced  (cytosol)
   Genes: 176279.9.1629.peg
   MetaNetX MNXR69294

25. Lipoamide synthase (LPAMS), EC 1.2.4.1
   S-Acetyldihydrolipoamide + Thiamine diphosphate -> Hydroxy ethyl Thiamin diphosphate + lipoamide  (cytosol)
   Genes: SERP_RS03450 and SERP_RS03455
   MetaNetX MNXR79609

26. (S)-2-methylbutanoyl-CoA:oxygen 2,3-oxidoreductase (ACOAD20), EC 1.3.8.1
   2 2-methylbutanoyl-CoA(4-) + O2 -> 2 2-methylcrotonoyl-CoA(4-) + 2 Water  (cytosol)
   Genes: SERP_RS09360 or WP_010959264.1
   MetaNetX MNXR79601

27. acyl-CoA dehydrogenase (Isobutiryl-CoA) (ACOADH2), EC 1.3.8.1
   2 isobutyryl-CoA(4-) + O2 -> 2 2-Methylprop-2-enoyl-CoA + 2 Water  (cytosol)
   Genes: SERP_RS09360 or WP_010959264.1
   MetaNetX MNXR428

28. (2S)-alpha-Leucine 2,3-aminomutase (ALAM)
   L-leucine <-> (3R)-beta-Leucine  (cytosol)
   Genes: SERP_RS03210

29. dihydroxy-acid dehydratase (2,3-dihydroxy-3-methylbutanoate) (DHAD1), EC 4.2.1.9
   (R)-2,3-Dihydroxy-3-methylbutanoate -> 3-methyl-2-oxobutanoate + Water  (cytosol)
   Genes: 176279.9.1626.peg
   MetaNetX MNXR68691

30. 3 hydroxyisobutyrate dehydrogenase (HIBD), EC 1.1.1.31
   3-hydroxy-2-methylpropanoate + Nicotinamide adenine dinucleotide -> 2-methyl-3-oxopropanoate + proton + Nicotinamide adenine dinucleotide - reduced  (cytosol)
   Genes: SERP_RS11595 or SERP_RS09680 or EQW00_RS03020 [WP_002438397.1]
   MetaNetX MNXR2960

31. (2R,3S)-3-methylmalate:NAD+ oxidoreductase (IPMD2)
   D-erythro-3-Methylmalate + Nicotinamide adenine dinucleotide -> 2-Oxobutanoate + Carbon dioxide + Nicotinamide adenine dinucleotide - reduced  (cytosol)
   Genes: 176279.9.1631.peg

32. 3-isopropylmalate dehydrogenase (EC 1.1.1.85) (IPMDr)
   3-Carboxy-2-hydroxy-4-methylpentanoate + Nicotinamide adenine dinucleotide <-> 3-Carboxy-4-methyl-2-oxopentanoate + proton + Nicotinamide adenine dinucleotide - reduced  (cytosol)
   Genes: 176279.9.1631.peg
   MetaNetX MNXR3132

33. 2-Oxo-4-methyl-3-carboxypentanoate decarboxylation (OMCDC), EC 1.1.1.85
   3-Carboxy-4-methyl-2-oxopentanoate + proton -> 4-methyl-2-oxopentanoate + Carbon dioxide  (cytosol)
   MetaNetX MNXR3962

34. 3-isopropylmalate dehydratase (IPPMIa), EC 4.2.1.33
   3-Carboxy-2-hydroxy-4-methylpentanoate <-> 2-Isopropylmaleate + Water  (cytosol)
   Genes: 176279.9.1632_15.peg or 176279.9.1633_16.peg
   MetaNetX MNXR3134

35. 2-isopropylmalate hydratase (IPPMIb), EC 4.2.1.33
   2-Isopropylmaleate + Water <-> 3-Carboxy-3-hydroxy-4-methylpentanoate  (cytosol)
   Genes: 176279.9.1632_15.peg or 176279.9.1633_16.peg
   MetaNetX MNXR3133

36. 2-Methylacetyl-CoA thiolase (MACCOAT), EC 2.3.1.16
   2-methylacetoacetyl-CoA(4-) + Coenzyme A -> Acetyl-CoA + Propanoyl-CoA  (cytosol)
   Genes: SERP_RS01295 or SERP_RS00330
   MetaNetX MNXR342

37. L-Valine carboxy-lyase (VALCL)
   proton + L-valine <-> Carbon dioxide + Isobutylamine  (cytosol)
   Genes: SERP_RS00715 or EQW00_RS11505 [WP_001832221.1]